SRR9206142.asm1 (Gibbons-Lab/2021_microbiome_course_data): Alginate biosynthesis
Organism: an organism or community that the file does not name
4 reactions and 2 genes.
The model file names no subsystems; reactions are grouped by the subsystem or pathway that their identifiers have in BiGG, VMH, KEGG or MetaCyc, so a group may be only a fragment of its pathway.

1. GDP mannose 6 dehydrogenase
   GDP-D-mannose + H2O + 2 Nicotinamide adenine dinucleotide => GDP D mannuronate + 3 H+ + 2 Nicotinamide adenine dinucleotide - reduced  (cytosol)
   Genes: k141_2380_47

2. Prealginate biosynthesis from KT2440
   5 GDP D mannuronate [cytosol] + H2O [cytosol] => 5 GDP [cytosol] + 5 H+ [periplasm] + Prealginate KT2440 beta 1 4 linked copolymers of beta D mannuronic acid 5 units [periplasm]

3. O Acetylation of Alginate  5 units   acetyl coa dependent
   5 Acetyl-CoA [cytosol] + Prealginate KT2440 beta 1 4 linked copolymers of beta D mannuronic acid 5 units [periplasm] => Alginate 5 units of D mannuronate completelly acetylated [periplasm] + 5 Coenzyme A [cytosol]
   Genes: k141_2040_9

4. Alginate secretion  AlgE dependent
   Alginate 5 units of D mannuronate completelly acetylated [periplasm] => Alginate 5 units of D mannuronate completelly acetylated [extracellular space]